Fatty acid oxidation in Stenotrophomonas maltophilia D457
Subsystem of AGORA2 Stenotrophomonas maltophilia D457, a genome-scale metabolic model of Stenotrophomonas maltophilia D457, version 2.01. It holds 10 reactions and 7 genes.

1. acetyl-CoA C-acyltransferase (butanoyl-CoA) (r), EC 2.3.1.16
   Acetyl-CoA + Butanoyl-CoA <-> 3-Oxohexanoyl-CoA + CoA  (cytosol)
   Genes: (g.25005.CDS.1785 or g.25005.CDS.452 or g.25005.CDS.3216) or (g.25005.CDS.1785 or g.25005.CDS.452 or g.25005.CDS.3216)

2. acetyl-CoA C-acyltransferase (hexanoyl-CoA) (r), EC 2.3.1.16
   Acetyl-CoA + Hexanoyl-CoA (n-C6:0CoA) <-> 3-Oxooctanoyl-CoA + CoA  (cytosol)
   Genes: g.25005.CDS.1785 or g.25005.CDS.452 or g.25005.CDS.3216

3. acetyl-CoA C-acyltransferase (octanoyl-CoA) (r), EC 2.3.1.16
   Acetyl-CoA + Octanoyl-CoA (n-C8:0CoA) <-> 3-Oxodecanoyl-CoA + CoA  (cytosol)
   Genes: g.25005.CDS.1785 or g.25005.CDS.3216 or g.25005.CDS.452

4. acetyl-CoA C-acyltransferase (decanoyl-CoA) (r), EC 2.3.1.16
   Acetyl-CoA + Decanoyl-CoA (n-C10:0CoA) <-> 3-Oxododecanoyl-CoA + CoA  (cytosol)
   Genes: g.25005.CDS.3216 or g.25005.CDS.452 or g.25005.CDS.1785

5. acetyl-CoA C-acyltransferase (dodecanoyl-CoA) (r), EC 2.3.1.16
   Acetyl-CoA + Dodecanoyl-CoA (n-C12:0CoA) <-> 3-Oxotetradecanoyl-CoA + CoA  (cytosol)
   Genes: g.25005.CDS.1785 or g.25005.CDS.3216 or g.25005.CDS.452

6. acetyl-CoA C-acyltransferase (tetradecanoyl-CoA) (r), EC 2.3.1.16
   Acetyl-CoA + Tetradecanoyl-CoA (n-C14:0CoA) <-> 3-oxopalmitoyl-CoA(4-) + CoA  (cytosol)
   Genes: g.25005.CDS.1785 or g.25005.CDS.452 or g.25005.CDS.3216

7. Acetyl Coenzyme A Carboxylase, EC 6.4.1.2
   Acetyl-CoA + ATP + Bicarbonate -> ADP + H+ + Malonyl-CoA + phosphate  (cytosol)
   Genes: 1163399.5.peg.4120

8. Malonyl Coenzyme A-Acp Transacylase, EC 2.3.1.85
   acyl carrier protein + Malonyl-CoA <-> CoA + Malonyl-[acyl-carrier protein]  (cytosol)
   Genes: 1163399.5.peg.4120

9. fatty-acyl-ACP hydrolase, EC 3.1.2.21
   H2O + Octanoyl-ACP (n-C8:0ACP) -> acyl carrier protein + H+ + octanoate (n-C8:0)  (cytosol)
   Genes: g.25005.CDS.3927

10. Acetyl Coenzyme A Acp Transacylase, EC 2.3.1.38
   acyl carrier protein + Acetyl-CoA <-> Acetyl-ACP + CoA  (cytosol)
   Genes: g.25005.CDS.460 and g.25005.CDS.827

Genes: g.25005.CDS.1785, g.25005.CDS.452, g.25005.CDS.3216, 1163399.5.peg.4120, g.25005.CDS.460, g.25005.CDS.827, g.25005.CDS.3927